One subsystem of AGORA2 Klebsiella pneumoniae subsp pneumoniae KPNIH8, a genome-scale metabolic model of Klebsiella pneumoniae subsp pneumoniae KPNIH8, version 2.01: 19 reactions and 19 genes.
Reactions are grouped by the subsystem they have in other AGORA2 strains.

reaction | equation | compartment | EC | gene rule | PMID
1-deoxy-D-xylulose 5-phosphate synthase | Glyceraldehyde 3-phosphate + H+ + Pyruvate → CO2 + 1-deoxy-D-xylulose 5-phosphate | cytoplasm | 4.1.3.37 | KPNIH8_RS21335 or WP_002891360.1 | -
1-deoxy-D-xylulose reductoisomerase, reversible | 1-deoxy-D-xylulose 5-phosphate + H+ + NADPH ⇌ 2-C-methyl-D-erythritol 4-phosphate + NADP+ | cytoplasm | 1.1.1.267 | KPNIH8_RS08220 or WP_002889310.1 | -
2-C-methyl-D-erythritol 4-phosphate cytidylyltransferase | 2-C-methyl-D-erythritol 4-phosphate + CTP + H+ → 4-(cytidine 5-diphospho)-2-C-methyl-D-erythritol + Diphosphate | cytoplasm | 2.7.7.60 | WP_004151063.1 or KPNIH8_RS18625 | -
4-(cytidine 5-diphospho)-2-C-methyl-D-erythritol kinase | 4-(cytidine 5-diphospho)-2-C-methyl-D-erythritol + ATP → 2-phospho-4-(cytidine 5-diphospho)-2-C-methyl-D-erythritol + ADP + H+ | cytoplasm | 2.7.1.148 | KPNIH8_RS16185 | -
2-C-methyl-D-erythritol 2,4-cyclodiphosphate synthase | 2-phospho-4-(cytidine 5-diphospho)-2-C-methyl-D-erythritol → 2-C-methyl-D-erythritol 2,4-cyclodiphosphate + CMP | cytoplasm | 4.6.1.12 | WP_002915113.1 or KPNIH8_RS18630 | -
2C-methyl-D-erythritol 2,4 cyclodiphosphate dehydratase | 2-C-methyl-D-erythritol 2,4-cyclodiphosphate + NADH → 1-hydroxy-2-methyl-2-(E)-butenyl 4-diphosphate + H2O + NAD+ | cytoplasm | 1.17.7.1 | KPNIH8_RS08020 | -
1-hydroxy-2-methyl-2-(E)-butenyl 4-diphosphate reductase (dmpp) | 1-hydroxy-2-methyl-2-(E)-butenyl 4-diphosphate + H+ + NADH → Dimethylallyl diphosphate + H2O + NAD+ | cytoplasm | 1.17.1.2 | WP_002887979.1 or KPNIH8_RS19925 | -
Dimethylallyl-diphosphate:aspulvinone-E dimethylallyltransferase | Aspulvinone E + 2 Dimethylallyl diphosphate ⇌ Aspulvinone H + 2 Diphosphate | cytoplasm | - | KPNIH8_RS12450 | -
4-hydroxy-3-methylbut-2-enyl diphosphate reductase (NADP), reversible | 1-hydroxy-2-methyl-2-(E)-butenyl 4-diphosphate + H+ + NADPH ⇌ Dimethylallyl diphosphate + H2O + NADP+ | cytoplasm | 1.17.1.2 | WP_002887979.1 or KPNIH8_RS19925 | -
dimethylallyl-diphosphate:leachianone-G 2-dimethylallyltransferase | Dimethylallyl diphosphate + Leachianone G ⇌ Diphosphate + Sophoraflavanone G | cytoplasm | - | KPNIH8_RS11520 | -
dimethylallyl-diphosphate:naringenin 8-dimethylallyltransferase | Dimethylallyl diphosphate + Naringenin ⇌ Flavaprenin + Diphosphate | cytoplasm | - | KPNIH8_RS09795 or WP_002882914.1 | -
1-hydroxy-2-methyl-2-(E)-butenyl 4-diphosphate reductase (ipdp) | 1-hydroxy-2-methyl-2-(E)-butenyl 4-diphosphate + H+ + NADH → H2O + Isopentenyl diphosphate + NAD+ | cytoplasm | 1.17.1.2 | KPNIH8_RS19925 or WP_002887979.1 | -
geranylgeranyltranstransferase | 2-trans,6-trans,10-trans-geranylgeranyl diphosphate(3-) + Isopentenyl diphosphate → all-trans-Pentaprenyl diphosphate + Diphosphate | cytoplasm | 2.5.1.81 | WP_002918380.1 or KPNIH8_RS23635 | -
trans-pentaprenyltranstransferase | Isopentenyl diphosphate + all-trans-Pentaprenyl diphosphate → all-trans-Hexaprenyl diphosphate + Diphosphate | cytoplasm | 2.5.1.90 | KPNIH8_RS23635 or WP_002918380.1 | -
trans-hexaprenyltranstransferase | all-trans-Hexaprenyl diphosphate + Isopentenyl diphosphate → all-trans-Heptaprenyl diphosphate + Diphosphate | cytoplasm | 2.5.1.30 | WP_002918380.1 or KPNIH8_RS23635 | -
all-trans-Heptaprenyltransferase | all-trans-Heptaprenyl diphosphate + Isopentenyl diphosphate → all-trans-Octaprenyl diphosphate + Diphosphate | cytoplasm | 2.5.1.90 | WP_002918380.1 or KPNIH8_RS23635 | -
isopentenyl-diphosphateNAD(P)+ oxidoreductase | 1-hydroxy-2-methyl-2-(E)-butenyl 4-diphosphate + H+ + NADPH → H2O + Isopentenyl diphosphate + NADP+ | cytoplasm | 1.17.1.2 | KPNIH8_RS19925 or WP_002887979.1 | -
S-prenyl-L-cysteine:oxygen oxidoreductase | H2O + O2 + Prenyl-L-cysteine → L-cysteine + Hydrogen peroxide + Prenal | cytoplasm | - | WP_002886721.1 | -
solanesyl-diphosphate:4-hydroxybenzoate nonaprenyltransferase | 4-hydroxybenzoate + all-trans-Nonaprenyl diphosphate; solanesyl diphosphate ⇌ Nonaprenyl-4-hydroxybenzoate + Diphosphate | cytoplasm | - | KPNIH8_RS12450 | -

Genes: KPNIH8_RS16185, KPNIH8_RS12450, WP_002887979.1, KPNIH8_RS19925, KPNIH8_RS08220, WP_002889310.1, KPNIH8_RS21335, WP_002891360.1, WP_002918380.1, KPNIH8_RS23635, KPNIH8_RS11520, KPNIH8_RS08020, WP_002915113.1, KPNIH8_RS18630, WP_004151063.1, KPNIH8_RS18625, KPNIH8_RS09795, WP_002882914.1, WP_002886721.1

Subsystem: Terpenoid backbone biosynthesis